# Cardiolipin Biosynthesis CL(a-13:0/a-15:0/a-25:0/i-18:0) (SMP0044069, PW044973)

Organism: Homo sapiens
Category: Disease

## Summary
Cardiolipin (CL) is an important component of the inner mitochondrial membrane where it constitutes about 20% of the total lipid composition. It is essential for the optimal function of numerous enzymes that are involved in mitochondrial energy metabolism. (Wikipedia) Cardiolipin biosynthesis occurs mainly in the mitochondria, but there also exists an alternative synthesis route for CDP-diacylglycerol that takes place in the endoplasmic reticulum. This second route may supplement this pathway. All membrane-localized enzymes are coloured dark green in the image. First, dihydroxyacetone phosphate (or glycerone phosphate) from glycolysis is used by the cytosolic enzyme glycerol-3-phosphate dehydrogenase [NAD(+)] to synthesize sn-glycerol 3-phosphate. Second, the mitochondrial outer membrane enzyme glycerol-3-phosphate acyltransferase esterifies an acyl-group to the sn-1 position of sn-glycerol 3-phosphate to form 1-acyl-sn-glycerol 3-phosphate (lysophosphatidic acid or LPA). Third, the enzyme 1-acyl-sn-glycerol-3-phosphate acyltransferase converts LPA into phosphatidic acid (PA or 1,2-diacyl-sn-glycerol 3-phosphate) by esterifying an acyl-group to the sn-2 position of the glycerol backbone. PA is then transferred to the inner mitochondrial membrane to continue cardiolipin synthesis. Fourth, magnesium-dependent phosphatidate cytidylyltransferase catalyzes the conversion of PA into CDP-diacylglycerol. Fifth, CDP-diacylglycerol--glycerol-3-phosphate 3-phosphatidyltransferase synthesizes phosphatidylglycerophosphate (PGP). Sixth, phosphatidylglycerophosphatase and protein-tyrosine phosphatase dephosphorylates PGP to form phosphatidylglycerol (PG). Last, cardiolipin synthase catalyzes the synthesis of cardiolipin by transferring a phosphatidyl group from a second CDP-diacylglycerol to PG. It requires a divalent metal cation cofactor. Newly synthesized cardiolipins undergo remodeling, a process carried out by the enzyme tafazzin. A mutated tafazzin gene disrupts this post-synthetic remodeling and causes Barth syndrome (BTHS), an X-linked human disease (PMID: 16973164). BTHS patients seem to lack acyl specificity and consequently, many potential cardiolipin species can exist (PMID: 16226238).

## Steps
1. NADH + Dihydroxyacetone phosphate + Hydrogen Ion => NAD + Glycerol 3-phosphate; catalysed by Glycerol-3-phosphate dehydrogenase [NAD(+)], cytoplasmic (GPD1)
2. Anteisotridecanoyl-CoA + Glycerol 3-phosphate => Coenzyme A + LPA(a-13:0/0:0); catalysed by Glycerol-3-phosphate acyltransferase 1, mitochondrial (GPAM)
3. Anteisopentadecanoyl-CoA + LPA(a-13:0/0:0) => Coenzyme A + PA(a-13:0/a-15:0); catalysed by 1-acyl-sn-glycerol-3-phosphate acyltransferase epsilon (AGPAT5)
4. Cytidine triphosphate + PA(a-13:0/a-15:0) => CDP-DG(a-13:0/a-15:0) + Pyrophosphate; catalysed by Phosphatidate cytidylyltransferase 2 (CDS2); EC 2.7.7.41
5. CDP-DG(a-13:0/a-15:0) + Glycerol 3-phosphate => Cytidine monophosphate + PGP(a-13:0/a-15:0); catalysed by CDP-diacylglycerol--glycerol-3-phosphate 3-phosphatidyltransferase, mitochondrial (PGS1); EC 2.7.8.5
6. Water + PGP(a-13:0/a-15:0) => PG(a-13:0/a-15:0) + Phosphate; catalysed by Phosphatidylglycerophosphatase and protein-tyrosine phosphatase 1 (PTPMT1)
7. PG(a-13:0/a-15:0) + CDP-DG(a-25:0/i-18:0) => Cytidine monophosphate + CL(a-13:0/a-15:0/a-25:0/i-18:0); catalysed by Cardiolipin synthase (CRLS1)

## Linked pathways
Glycolysis via Dihydroxyacetone phosphate

## Proteins
Phosphatidate cytidylyltransferase 2 (CDS2, O95674); Cardiolipin synthase (CRLS1, Q9UJA2); CDP-diacylglycerol--glycerol-3-phosphate 3-phosphatidyltransferase, mitochondrial (PGS1, Q32NB8); Glycerol-3-phosphate acyltransferase 1, mitochondrial (GPAM, Q9HCL2); Glycerol-3-phosphate dehydrogenase [NAD(+)], cytoplasmic (GPD1, P21695); Phosphatidylglycerophosphatase and protein-tyrosine phosphatase 1 (PTPMT1, Q8WUK0); 1-acyl-sn-glycerol-3-phosphate acyltransferase epsilon (AGPAT5, Q9NUQ2)

## Metabolites
Anteisopentadecanoyl-CoA; Anteisotridecanoyl-CoA; CDP-DG(a-13:0/a-15:0); CDP-DG(a-25:0/i-18:0); CL(a-13:0/a-15:0/a-25:0/i-18:0); Coenzyme A; Cytidine monophosphate; Cytidine triphosphate; Dihydroxyacetone phosphate; Glycerol 3-phosphate; Hydrogen Ion; LPA(a-13:0/0:0); NAD; NADH; PA(a-13:0/a-15:0); PG(a-13:0/a-15:0); PGP(a-13:0/a-15:0); Phosphate; Pyrophosphate; Water

## References
PMID 16678169, PMID 21173190, PMID 22409430, PMID 18238778, PMID 16460752, PMID 24549054, PMID 7772607, PMID 14702039, PMID 17974005